Riboflavin metabolism in [Bacteroides] sp. CAG:770 (metagenomic species pangenome msp_0261)
Subsystem of Gut microbiome atlas model msp_0261, a genome-scale metabolic model of [Bacteroides] sp. CAG:770 (metagenomic species pangenome msp_0261). It holds 7 reactions.
The model file names no subsystems; reactions are grouped by the subsystem or pathway that their identifiers have in BiGG, VMH, KEGG or MetaCyc, so a group may be only a fragment of its pathway.

reaction | equation | compartment | EC | gene rule | PMID
6,7-Dimethyl-8-(1-D-ribityl)lumazine:6,7-dimethyl-8-(1-D-ribityl) | 2 6-7-Dimethyl-8--1-D-ribityllumazine → Riboflavin + 4--1-D-Ribitylamino-5-aminouracil | cytosol | 2.5.1.9 | - | -
ATP:riboflavin 5'-phosphotransferase | ATP + Riboflavin → ADP + FMN | cytosol | 2.7.1.26 | - | -
ATP:FMN adenylyltransferase | ATP + FMN → PPi + FAD | cytosol | 2.7.7.2 | - | -
Riboflavin-5-phosphate phosphohydrolase (acid optimum) | H2O + FMN → Phosphate + H+ + Riboflavin | cytosol | 3.1.3.2 | - | -
GTP 7,8-8,9-dihydrolase (pyrophosphate-forming) | 3 H2O + GTP → PPi + Formate + H+ + 2,5-Diamino-6-(5'-phosphoribosylamino)-4-pyrimidineone | cytosol | 3.5.4.25 | - | -
pyrimidine phosphatase | H2O + 5-Amino-6--5-phosphoribitylaminouracil → Phosphate + H+ + 4--1-D-Ribitylamino-5-aminouracil | cytosol | 3.1.3.- | - | -
3,4-Dihydroxy-2-butanone 4-phosphate synthase | D-Ribulose5-phosphate → Formate + H+ + 3-4-dihydroxy-2-butanone4-phosphate | cytosol | 4.1.99.12 | - | -